39778.224 (emmamglass/Bacterial_Pathogens_GENRE_Database): genome-scale metabolic model of Veillonella dispar
File 39778.224.sbml in the GitHub repository emmamglass/Bacterial_Pathogens_GENRE_Database.

The model has 1045 reactions, 1127 metabolites and 801 genes. Metabolites by compartment: cytosol 1086, extracellular 41.
The model file names no subsystems; reactions are grouped by the subsystem or pathway that their identifiers have in BiGG, VMH, KEGG or MetaCyc, so a group may be only a fragment of its pathway.

Subsystems (reactions, genes):
- Reactions with no subsystem: 116, 112
- Purine metabolism: 78, 93
- Pyrimidine metabolism: 57, 65
- Porphyrin and chlorophyll metabolism: 51, 61
- Exchange and demand reactions: 42, 0
- Transport: 37, 0
- Fatty acid biosynthesis: 35, 10
- Cysteine and methionine metabolism: 31, 36
- Arginine and proline metabolism: 27, 22
- Aminoacyl-tRNA biosynthesis: 21, 29
- Glycolysis / Gluconeogenesis: 20, 26
- Ubiquinone and other terpenoid-quinone biosynthesis: 20, 19
- Phenylalanine, tyrosine and tryptophan biosynthesis: 19, 27
- Lipopolysaccharide biosynthesis: 18, 22
- Glycine, serine and threonine metabolism: 18, 21
- Folate biosynthesis: 17, 14
- Valine, leucine and isoleucine degradation: 17, 12
- Valine, leucine and isoleucine biosynthesis: 16, 10
- One carbon pool by folate: 16, 11
- Alanine, aspartate and glutamate metabolism: 15, 17
- Pentose phosphate pathway: 14, 19
- Amino sugar and nucleotide sugar metabolism: 14, 13
- Nicotinate and nicotinamide metabolism: 13, 17
- Terpenoid backbone biosynthesis: 12, 11
- Histidine metabolism: 12, 13
- Pantothenate and CoA biosynthesis: 12, 12
- Pyruvate metabolism: 11, 15
- Lysine biosynthesis: 11, 16
- Glyoxylate and dicarboxylate metabolism: 10, 16
- Glycerophospholipid metabolism: 10, 9
- Methane metabolism: 10, 10
- Selenocompound metabolism: 10, 24
- Riboflavin metabolism: 10, 11
- Propanoate metabolism: 8, 16
- Glycerolipid metabolism: 8, 11
- Fatty Acid Degradation: 8, 6
- Phenylalanine metabolism: 7, 17
- Galactose metabolism: 7, 6
- Nitrogen metabolism: 7, 16
- Peptidoglycan biosynthesis: 7, 15
- Fructose and mannose metabolism: 7, 10
- Drug metabolism - other enzymes: 7, 8
- Thiamine metabolism: 7, 8
- Tryptophan metabolism: 6, 5
- Biotin metabolism: 6, 6
- Glutathione metabolism: 6, 4
- Vitamin B6 metabolism: 6, 3
- Glucosinolate biosynthesis: 6, 1
- Citrate cycle (TCA cycle): 5, 9
- Starch and sucrose metabolism: 5, 10
- Aminobenzoate degradation: 5, 4
- Limonene and pinene degradation: 5, 4
- Sulfur metabolism: 5, 8
- Nitrotoluene degradation: 4, 4
- Pentose and glucuronate interconversions: 4, 4
- beta-Alanine metabolism: 4, 4
- Chloroalkane and chloroalkene degradation: 4, 3
- Ascorbate and aldarate metabolism: 3, 5
- Carbon fixation in photosynthetic organisms: 3, 6
- D-Glutamine and D-glutamate metabolism: 3, 3
- D-Alanine metabolism: 3, 5
- fatty acid beta-oxidation II (peroxisome): 3, 2
- Drug metabolism - cytochrome P450: 3, 1
- Phosphonate and phosphinate metabolism: 2, 2
- molybdenum cofactor biosynthesis: 2, 7
- Arachidonic acid metabolism: 2, 1
- Butirosin and neomycin biosynthesis: 2, 2
- Taurine and hypotaurine metabolism: 2, 4
- Benzoate degradation: 2, 3
- Biosynthesis of ansamycins: 2, 3
- Butanoate metabolism: 2, 1
- Xylene degradation: 2, 2
- Tyrosine metabolism: 2, 2
- Naphthalene degradation: 2, 1
- D-Arginine and D-ornithine metabolism: 2, 1
- Inositol phosphate metabolism: 2, 0
- Penicillin and cephalosporin biosynthesis: 1, 1
- C5-Branched dibasic acid metabolism: 1, 1
- Caprolactam degradation: 1, 3
- S-methyl-5'-thioadenosine degradation III: 1, 2
- Fatty acid elongation: 1, 1
- cyanate degradation: 1, 5
- Biosynthesis of unsaturated fatty acids: 1, 1
- Insect hormone biosynthesis: 1, 1
- Kdo transfer to lipid IVA III (Chlamydia): 1, 3
- citrate lyase activation: 1, 1
- superpathway of seleno-compound metabolism: 1, 2
- Sphingolipid metabolism: 1, 1
- Steroid hormone biosynthesis: 1, 1
- pyruvate fermentation to acetate and lactate I: 1, 1
- superpathway of cytosolic glycolysis (plants), pyruvate dehydrogenase and TCA cycle: 1, 1
- ribose phosphorylation: 1, 1
- Zeatin biosynthesis: 1, 1
- glycerol degradation V: 1, 1
- Ether lipid metabolism: 1, 1
- enterobacterial common antigen biosynthesis: 1, 1
- Phenylpropanoid biosynthesis: 1, 1
- Styrene degradation: 1, 1
- Metabolism of xenobiotics by cytochrome P450: 1, 1
- Retinol metabolism: 1, 1
- superpathway of (Kdo)2-lipid A biosynthesis: 1, 1
- Lysine degradation: 1, 1
- N-Glycan biosynthesis: 1, 1
- Steroid biosynthesis: 1, 0
- pyridoxal 5'-phosphate biosynthesis II: 1, 0
- fatty acids biosynthesis (yeast): 1, 0
- superpathway of coenzyme A biosynthesis III (mammals): 1, 0
- superpathway of histidine, purine, and pyrimidine biosynthesis: 1, 0
- polyacyltrehalose biosynthesis: 1, 0
- lovastatin biosynthesis: 1, 0
- reactive oxygen species degradation: 1, 0
- superpathway of fatty acid biosynthesis II (plant): 1, 0
- iron reduction and absorption: 1, 0

Biomass reaction Biomass Reaction: 0.4 Protein biosynthesis + 0.15 RNA transcription + 0.05 DNA replication + 0.05 Lipid + 0.2 Cofactor Pool + 20 H2O + 20 ATP => Biomass + 20 ADP + 20 Phosphate